One subsystem of AGORA2 Helicobacter pylori GAM114Ai, a genome-scale metabolic model of Helicobacter pylori GAM114Ai, version 2.01: 31 reactions and 22 genes.
Reactions are grouped by the subsystem they have in other AGORA2 strains.

1. 3-deoxy-D-manno-octulosonic-acid 8-phosphate synthease, reversible, EC 2.5.1.55
   D-Arabinose 5-phosphate + H2O + Phosphoenolpyruvate ⇌ 3-Deoxy-D-manno-octulosonate 8-phosphate + phosphate  (cytoplasm)
   Genes: HMPREF1396_RS05255

2. 3-deoxy-manno-octulosonate-8-phosphatase, EC 3.1.3.45
   H2O + 3-Deoxy-D-manno-octulosonate 8-phosphate → 3-Deoxy-D-manno-2-octulosonate + phosphate  (cytoplasm)
   Genes: HMPREF1396_RS05365 or WP_000593714.1

3. 3-deoxy-manno-octulosonate cytidylyltransferase, EC 2.7.7.38
   CTP + 3-Deoxy-D-manno-2-octulosonate → CMP-3-deoxy-D-manno-octulosonate + Diphosphate  (cytoplasm)
   Genes: HMPREF1396_RS10100 or WP_001931779.1 or WP_001930515.1 or HMPREF1396_RS02940

4. 3-deoxy-D-manno-octulosonic acid transferase, EC 2.4.99.13
   CMP-3-deoxy-D-manno-octulosonate + KDO-lipid IV(A) ⇌ CMP + H+ + KDO(2)-lipid IV(A)  (cytoplasm)

5. Endotoxin Synthesis (lauroyl transferase), EC 2.3.1.-
   Dodecanoyl-ACP (n-C12:0ACP) + KDO(2)-lipid IV(A) → acyl carrier protein + KDO(2)-lipid IV(A) with laurate  (cytoplasm)
   Genes: WP_025451800.1 or HMPREF1396_RS09850

6. Endotoxin Synthesis (myristoyl transferase), EC 2.3.1.-
   KDO(2)-lipid IV(A) with laurate + Myristoyl-ACP (n-C14:0ACP) → acyl carrier protein + KDO(2)-lipid (A)  (cytoplasm)

7. heptosyltransferase I (LPS core synthesis), EC 2.4.1.-
   ADP-L-glycero-D-manno-heptose + KDO(2)-lipid (A) → ADP + H+ + heptosyl-kdo2-lipidA  (cytoplasm)
   Genes: WP_001931735.1 or HMPREF1396_RS09855

8. heptosyltransferase II (LPS core synthesis), EC 2.4.1.-
   ADP-L-glycero-D-manno-heptose + heptosyl-kdo2-lipidA → ADP + H+ + heptosyl-heptosyl-kdo2-lipidA  (cytoplasm)
   Genes: HMPREF1396_RS03880 or HMPREF1396_RS08690

9. LPS heptose kinase I (LPS core synthesis), EC 2.7.1.166
   ATP + heptosyl-heptosyl-kdo2-lipidA → ADP + H+ + phospho-heptosyl-heptosyl-kdo2-lipidA  (cytoplasm)

10. heptosyltransferase III (LPS core synthesis), EC 2.4.1.-
   ADP-L-glycero-D-manno-heptose + phospho-heptosyl-heptosyl-kdo2-lipidA → ADP + H+ + heptosyl-phospho-heptosyl-heptosyl-kdo2-lipidA  (cytoplasm)

11. LPS heptose kinase II (LPS core synthesis), EC 2.7.1.167
   ATP + heptosyl-phospho-heptosyl-heptosyl-kdo2-lipidA → ADP + H+ + phospho-heptosyl-phospho-heptosyl-heptosyl-kdo2-lipidA  (cytoplasm)

12. 3-deoxy-D-manno-octulosonic acid transferase III (LPS core biosynthesis), EC 2.4.99.12
   CMP-3-deoxy-D-manno-octulosonate + phospho-heptosyl-phospho-heptosyl-heptosyl-kdo2-lipidA → CMP + H+ + kdo-phospho-heptosyl-phospho-heptosyl-heptosyl-kdo2-lipidA  (cytoplasm)

13. rhamnosyltransferase I (LPS core biosynthesis), EC 2.4.1.-
   dTDP-L-rhamnose + kdo-phospho-heptosyl-phospho-heptosyl-heptosyl-kdo2-lipidA → dTDP + H+ + inner core oligosaccharide lipid A (E coli)  (cytoplasm)

14. glucosyltransferase I (LPS core synthesis), EC 2.4.1.-
   inner core oligosaccharide lipid A (E coli) + UDPglucose → glucosyl-inner core oligosaccharide lipid A + H+ + UDP  (cytoplasm)

15. galactosyltransferase I (LPS core synthesis), EC 2.4.1.-
   glucosyl-inner core oligosaccharide lipid A + UDPglucose → galactosyl-glucosyl-inner core oligosaccharide lipid A + H+ + UDP  (cytoplasm)

16. glucosyltransferase II (LPS core synthesis), EC 2.4.1.-
   galactosyl-glucosyl-inner core oligosaccharide lipid A + UDPglucose → glucosyl-galactosyl-glucosyl-inner core oligosaccharide lipid A + H+ + UDP  (cytoplasm)

17. glucosyltransferase III (LPS core synthesis), EC 2.4.1.-
   glucosyl-galactosyl-glucosyl-inner core oligosaccharide lipid A + UDPglucose → glucosyl-glucosyl-galactosyl-glucosyl-inner core oligosaccharide lipid A + H+ + UDP  (cytoplasm)

18. heptosyltransferase IV (LPS core synthesis), EC 2.4.1.56
   ADP-L-glycero-D-manno-heptose + glucosyl-glucosyl-galactosyl-glucosyl-inner core oligosaccharide lipid A → ADP + core oligosaccharide lipid A + H+  (cytoplasm)

19. 3-deoxy-D-manno-octulosonic acid transferase, EC 2.4.99.12
   CMP-3-deoxy-D-manno-octulosonate + 2,3,23-Tetrakis(beta-hydroxymyristoyl)-D-glucosaminyl-1,6-beta-D-glucosamine 1,4-bisphosphate → CMP + H+ + KDO-lipid IV(A)  (cytoplasm)

20. 3-Deoxy-D-manno-octulosonate synthase, EC 4.1.2.23
   D-Arabinose + Pyruvate → 3-Deoxy-D-manno-2-octulosonate  (cytoplasm)

21. sedoheptulose 7-phosphate isomerase (reversible), EC 5.3.1.-
   Sedoheptulose 7-phosphate ⇌ D-Glycero-D-manno-heptose 7-phosphate  (cytoplasm)

22. D-glycero-D-manno-heptose 7-phosphate kinase, EC 2.7.1.167, 2.7.7.70
   ATP + D-Glycero-D-manno-heptose 7-phosphate → ADP + D-Glycero-D-manno-heptose 1,7-bisphosphate + H+  (cytoplasm)

23. D-glycero-D-manno-heptose 1,7-bisphosphate phosphatase, EC 3.1.3.82, 3.1.3.83
   D-Glycero-D-manno-heptose 1,7-bisphosphate + H2O → D-Glycero-D-manno-heptose 1-phosphate + phosphate  (cytoplasm)
   Genes: HMPREF1396_RS07000

24. D-glycero-D-manno-hepose 1-phosphate adenyltransferase, EC 2.7.1.167, 2.7.7.70
   ATP + D-Glycero-D-manno-heptose 1-phosphate + H+ → ADP-D-glycero-D-manno-heptose + Diphosphate  (cytoplasm)

25. ADP-D-glycero-D-manno-heptose epimerase, EC 5.1.3.20
   ADP-D-glycero-D-manno-heptose → ADP-L-glycero-D-manno-heptose  (cytoplasm)
   Genes: HMPREF1396_RS07005

26. dTDP-4-dehydrorhamnose reductase, reversible, EC 1.1.1.133
   dTDP-4-dehydro-6-deoxy-L-mannose(2-) + H+ + NADPH ⇌ dTDP-L-rhamnose + NADP+  (cytoplasm)

27. UDP-3-O-acetylglucosamine deacetylase, EC 3.5.1.108
   H2O + UDP-3-O-(3-hydroxytetradecanoyl)-N-acetylglucosamine → Acetate + UDP-3-O-(3-hydroxytetradecanoyl)-D-glucosamine  (cytoplasm)
   Genes: HMPREF1396_RS09285 or WP_001931616.1

28. UDP-3-O-(3-hydroxymyristoyl)glucosamine acyltransferase, EC 2.3.1.191
   (R)-3-Hydroxytetradecanoyl-[acyl-carrier protein] + UDP-3-O-(3-hydroxytetradecanoyl)-D-glucosamine → acyl carrier protein + H+ + UDP-2,3-bis(3-hydroxytetradecanoyl)glucosamine  (cytoplasm)
   Genes: HMPREF1396_RS03035

29. Lipid A disaccaride synthase, EC 2.4.1.182
   2,3-Bis(3-hydroxytetradecanoyl)-beta-D-glucosaminyl 1-phosphate + UDP-2,3-bis(3-hydroxytetradecanoyl)glucosamine → H+ + Lipid A Disaccharide + UDP  (cytoplasm)
   Genes: HMPREF1396_RS06965 or WP_001931206.1

30. Tetraacyldisaccharide 4kinase, EC 2.7.1.130
   ATP + Lipid A Disaccharide → ADP + H+ + 2,3,23-Tetrakis(beta-hydroxymyristoyl)-D-glucosaminyl-1,6-beta-D-glucosamine 1,4-bisphosphate  (cytoplasm)
   Genes: HMPREF1396_RS09600 or WP_001931684.1

31. UDP-sugar hydrolase, EC 3.6.1.45
   H2O + UDP-2,3-bis(3-hydroxytetradecanoyl)glucosamine → 2 H+ + 2,3-Bis(3-hydroxytetradecanoyl)-beta-D-glucosaminyl 1-phosphate + UMP  (cytoplasm)

Subsystem: Lipopolysaccharide biosynthesis